Clostridium sp M62/1 (cgj-tang/MAMBO_MCMC_run): Threonine and Lysine Metabolism
Organism: Clostridium sp. M62/1
10 reactions and 13 genes.
The model file names no subsystems; reactions are grouped by the subsystem or pathway that their identifiers have in BiGG, VMH, KEGG or MetaCyc, so a group may be only a fragment of its pathway.

- L-2-amino-3-oxobutanoic acid + H+ -> ammonioacetone + CO2 in the cytosol. L-2-amino-3-oxobutanoate decarboxylation (spontaneous) (EC 1.1.1.381), no gene assigned.
- LL-2,6-Diaminoheptanedioate <-> meso-2,6-Diaminoheptanedioate in the cytosol. diaminopimelate epimerase (EC 5.1.1.7), encoded by 411486.3.peg.3302 [g193] or 411486.3.peg.3305 [g194].
- meso-2,6-Diaminoheptanedioate + H+ -> CO2 + L-lysinium(1+) in the cytosol. diaminopimelate decarboxylase (EC 4.1.1.20), encoded by 411486.3.peg.1246 [g192].
- H+ + L-lysinium(1+) -> 1,5-Diaminopentane + CO2 in the cytosol. lysine decarboxylase (EC 4.1.1.18), encoded by 0000000.0.peg.1859 [g106] or 0000000.0.peg.3108 [g107].
- L-homoserine + NADP+ <-> L-Aspartate 4-semialdehyde + H+ + NADPH in the cytosol. homoserine dehydrogenase (NADPH) (EC 1.1.1.3), encoded by 411486.3.peg.3002 [g344].
- L-Aspartate 4-semialdehyde + NADP+ + phosphate <-> 4-Phospho-L-aspartate + H+ + NADPH in the cytosol. aspartate-semialdehyde dehydrogenase (EC 1.2.1.11), encoded by 411486.3.peg.213 [g112].
- L-Aspartate 4-semialdehyde + pyruvate -> 2,3-Dihydrodipicolinate + 2 H2O + H+ in the cytosol. dihydrodipicolinate synthase (EC 4.3.3.7), encoded by 411486.3.peg.2884 [g212] or 411486.3.peg.3406 [g213].
- 2,3-Dihydrodipicolinate + H+ + NADPH -> NADP+ + 2,3,4,5-Tetrahydrodipicolinate in the cytosol. dihydrodipicolinate reductase (NADPH) (EC 1.3.1.26), encoded by 411486.3.peg.2883 [g211].
- ATP + L-homoserine -> ADP + H+ + O-phosphonato-L-homoserine(2-) in the cytosol. homoserine kinase (EC 2.7.1.39), encoded by 411486.3.peg.2408 [g345] or 411486.3.peg.696 [g346].
- H2O + O-phosphonato-L-homoserine(2-) -> phosphate + L-threonine in the cytosol. threonine synthase (EC 4.2.3.1), encoded by 411486.3.peg.3387 [g540].